One subsystem of Stanieria-Cyanosphaera (paromita98/RECONSTRUCTION-OF-GENOME-SCALE-METABOLIC-MODEL), a genome-scale metabolic model of Stanieria cyanosphaera: 6 reactions and 2 genes.

1. succinate-semialdehyde:NADP+ oxidoreductase (CoA-acylating), EC 1.2.1.76
   H+ + NADPH + Succinyl-CoA ⇌ NADP + CoA + 4-Oxobutanoate  (cytosol)
   Genes: NC_019748_1_3754502_3757075

2. Butanoyl-CoA:acetate CoA-transferase, EC 2.8.3.1, 2.8.3.8
   Acetate + Butyryl-CoA ⇌ Acetyl-CoA + Butyrate  (cytosol)
   Genes: NC_019748_1_4394552_4395364

3. Acetoacetyl-CoA:acetate CoA-transferase, EC 2.8.3.1, 2.8.3.8
   Acetate + Acetoacetyl-CoA ⇌ Acetyl-CoA + Acetoacetate  (cytosol)
   Genes: NC_019748_1_4394552_4395364

4. 3-hydroxy-5-oxohexanoyl-CoA:acetate CoA-transferase, EC 2.8.3.1, 2.8.3.8
   H+ + Acetyl-CoA + 3-Hydroxy-5-oxohexanoate ⇌ Acetate + 3-Hydroxy-5-oxohexanoyl-CoA  (cytosol)
   Genes: NC_019748_1_4394552_4395364

5. Acyl-CoA:acetate CoA-transferase, EC 2.8.3.1, 2.8.3.8
   Acetate + Acyl-CoA → H+ + Acetyl-CoA + Alkanate  (cytosol)
   Genes: NC_019748_1_4394552_4395364

6. Acetyl-CoA:hexanoate-CoA transferase, EC 2.8.3.1, 2.8.3.8
   Acetyl-CoA + Hexanoate ⇌ Acetate + Hexanoyl-CoA  (cytosol)
   Genes: NC_019748_1_4394552_4395364

Subsystem: succinate fermentation to butanoate